# Cardiolipin Biosynthesis CL(i-13:0/i-16:0/a-21:0/i-13:0) (SMP0058266, PW059191)

Organism: Homo sapiens
Category: Disease

## Description
Cardiolipin (CL) is an important component of the inner mitochondrial membrane where it constitutes about 20% of the total lipid composition. It is essential for the optimal function of numerous enzymes that are involved in mitochondrial energy metabolism. (Wikipedia) Cardiolipin biosynthesis occurs mainly in the mitochondria, but there also exists an alternative synthesis route for CDP-diacylglycerol that takes place in the endoplasmic reticulum. This second route may supplement this pathway. All membrane-localized enzymes are coloured dark green in the image. First, dihydroxyacetone phosphate (or glycerone phosphate) from glycolysis is used by the cytosolic enzyme glycerol-3-phosphate dehydrogenase [NAD(+)] to synthesize sn-glycerol 3-phosphate. Second, the mitochondrial outer membrane enzyme glycerol-3-phosphate acyltransferase esterifies an acyl-group to the sn-1 position of sn-glycerol 3-phosphate to form 1-acyl-sn-glycerol 3-phosphate (lysophosphatidic acid or LPA). Third, the enzyme 1-acyl-sn-glycerol-3-phosphate acyltransferase converts LPA into phosphatidic acid (PA or 1,2-diacyl-sn-glycerol 3-phosphate) by esterifying an acyl-group to the sn-2 position of the glycerol backbone. PA is then transferred to the inner mitochondrial membrane to continue cardiolipin synthesis. Fourth, magnesium-dependent phosphatidate cytidylyltransferase catalyzes the conversion of PA into CDP-diacylglycerol. Fifth, CDP-diacylglycerol--glycerol-3-phosphate 3-phosphatidyltransferase synthesizes phosphatidylglycerophosphate (PGP). Sixth, phosphatidylglycerophosphatase and protein-tyrosine phosphatase dephosphorylates PGP to form phosphatidylglycerol (PG). Last, cardiolipin synthase catalyzes the synthesis of cardiolipin by transferring a phosphatidyl group from a second CDP-diacylglycerol to PG. It requires a divalent metal cation cofactor. Newly synthesized cardiolipins undergo remodeling, a process carried out by the enzyme tafazzin. A mutated tafazzin gene disrupts this post-synthetic remodeling and causes Barth syndrome (BTHS), an X-linked human disease (PMID: 16973164). BTHS patients seem to lack acyl specificity and consequently, many potential cardiolipin species can exist (PMID: 16226238).

## Proteins
Phosphatidate cytidylyltransferase 2 (CDS2, O95674); Cardiolipin synthase (CRLS1, Q9UJA2); CDP-diacylglycerol--glycerol-3-phosphate 3-phosphatidyltransferase, mitochondrial (PGS1, Q32NB8); Glycerol-3-phosphate acyltransferase 1, mitochondrial (GPAM, Q9HCL2); Glycerol-3-phosphate dehydrogenase [NAD(+)], cytoplasmic (GPD1, P21695); Phosphatidylglycerophosphatase and protein-tyrosine phosphatase 1 (PTPMT1, Q8WUK0); 1-acyl-sn-glycerol-3-phosphate acyltransferase epsilon (AGPAT5, Q9NUQ2)

## Metabolites
CDP-DG(a-21:0/i-13:0); CDP-DG(i-13:0/i-16:0); CL(i-13:0/i-16:0/a-21:0/i-13:0); Coenzyme A; Cytidine monophosphate; Cytidine triphosphate; Dihydroxyacetone phosphate; Glycerol 3-phosphate; Hydrogen Ion; Isohexadecanoyl-CoA; Isotridecanoyl-CoA; LPA(i-13:0/0:0); NAD; NADH; PA(i-13:0/i-16:0); PG(i-13:0/i-16:0); PGP(i-13:0/i-16:0); Phosphate; Pyrophosphate; Water

## Steps
1. NADH + Dihydroxyacetone phosphate + Hydrogen Ion => NAD + Glycerol 3-phosphate; enzyme: Glycerol-3-phosphate dehydrogenase [NAD(+)], cytoplasmic (GPD1)
2. Isotridecanoyl-CoA + Glycerol 3-phosphate => Coenzyme A + LPA(i-13:0/0:0); enzyme: Glycerol-3-phosphate acyltransferase 1, mitochondrial (GPAM)
3. LPA(i-13:0/0:0) + Isohexadecanoyl-CoA => Coenzyme A + PA(i-13:0/i-16:0); enzyme: 1-acyl-sn-glycerol-3-phosphate acyltransferase epsilon (AGPAT5)
4. PA(i-13:0/i-16:0) + Cytidine triphosphate => CDP-DG(i-13:0/i-16:0) + Pyrophosphate; enzyme: Phosphatidate cytidylyltransferase 2 (CDS2); EC 2.7.7.41
5. CDP-DG(i-13:0/i-16:0) + Glycerol 3-phosphate => Cytidine monophosphate + PGP(i-13:0/i-16:0); enzyme: CDP-diacylglycerol--glycerol-3-phosphate 3-phosphatidyltransferase, mitochondrial (PGS1); EC 2.7.8.5
6. Water + PGP(i-13:0/i-16:0) => PG(i-13:0/i-16:0) + Phosphate; enzyme: Phosphatidylglycerophosphatase and protein-tyrosine phosphatase 1 (PTPMT1)
7. PG(i-13:0/i-16:0) + CDP-DG(a-21:0/i-13:0) => Cytidine monophosphate + CL(i-13:0/i-16:0/a-21:0/i-13:0); enzyme: Cardiolipin synthase (CRLS1)

## Linked pathways
Glycolysis via Dihydroxyacetone phosphate

## References
PMID 16678169, PMID 21173190, PMID 22409430, PMID 18238778, PMID 16460752, PMID 24549054, PMID 7772607, PMID 14702039, PMID 17974005